Pathway: Aminobenzoate degradation - Alteromonas macleodii Black Sea 11
KEGG pathway amk00627
Organism: Alteromonas macleodii Black Sea 11 (Prokaryotes > Bacteria > other Gammaproteobacteria > Alteromonas)
Projected from a reference pathway through KEGG orthologs, so not all of it need apply to this organism.
Class: Metabolism > Xenobiotics biodegradation and metabolism

Reactions
Phenol => 4-Hydroxybenzoate. 4-Hydroxybenzoate <=> Phenol + CO2 (R01238, EC 4.1.1.61). Catalysed by flavin prenyltransferase: AMBLS11_00825.
Benzamide => Benzoate. Benzamide + H2O <=> Benzoate + Ammonia (R05590, EC 3.5.1.4). Catalysed by amidase: AMBLS11_07265, AMBLS11_18130.
